AGORA2 Staphylococcus aureus A9635: ROS detoxification
Organism: Staphylococcus aureus A9635
3 reactions and 8 genes.

1. Superoxide Dismutase, EC 1.15.1.1
   2 proton + 2 superoxide => Hydrogen peroxide + O2  (cytosol)
   Genes: (SALG_RS14785 or SALG_RS09370) or (SALG_RS14785 or SALG_RS09370)

2. hydrogen peroxide reductase (thioredoxin), EC 1.11.1.7
   Hydrogen peroxide + Reduced thioredoxin => 2 Water + Oxidized thioredoxin  (cytosol)
   Genes: SALG_RS10710 or SALG_RS10680 or SALG_RS18245 or SALG_RS08230 or SALG_RS12485

3. Hydrogen-Peroxide:Hydrogen-Peroxide Oxidoreductase Ec:1.11.1.6
   2 Hydrogen peroxide => 2 Water + O2  (cytosol)
   Genes: SALG_RS17680